One subsystem of ecoli_k12_genome (kshitijtandon/fisabio-gapseq-workshop), a genome-scale metabolic model of an organism or community that the file does not name: 33 reactions and 12 genes.

reaction | equation | compartment | EC | gene rule | PMID
Ethanol:NADP+ oxidoreductase | NADP + Ethanol ⇌ H+ + NADPH + Acetaldehyde | cytosol | 1.1.1.2 | NP_414859.1 | -
Glycerol:NADP+ oxidoreductase | NADP + Glycerol ⇌ H+ + NADPH + D-Glyceraldehyde | cytosol | 1.1.1.2 | NP_414859.1 or NP_417485.4 | -
butanal:NAD+ oxidoreductase (CoA-acylating) | NAD + CoA + Butanal ⇌ H+ + NADH + Butyryl-CoA | cytosol | 1.2.1.57 | NP_414885.1 or NP_415757.1 or NP_416950.1 | -
butanal:NADP+ oxidoreductase (CoA-acylating) | NADP + CoA + Butanal ⇌ H+ + NADPH + Butyryl-CoA | cytosol | 1.2.1.57 | NP_415757.1 | -
butanoyl-CoA:acetyl-CoA C-butanoyltransferase | Acetyl-CoA + Butyryl-CoA ⇌ CoA + 3-Oxohexanoyl-CoA | cytosol | 2.3.1.16, 2.3.1.9 | NP_415915.1 or NP_416728.1 or NP_416844.1 or NP_417321.2 or YP_026272.1 | -
(S)-Hydroxyhexanoyl-CoA:NAD+ oxidoreductase | NAD + (S)-Hydroxyhexanoyl-CoA ⇌ H+ + NADH + 3-Oxohexanoyl-CoA | cytosol | 1.1.1.35 | NP_416843.1 or NP_418288.1 | -
(S)-3-Hydroxybutanoyl-CoA:NAD+ oxidoreductase | NAD + (S)-3-Hydroxybutyryl-CoA ⇌ H+ + NADH + Acetoacetyl-CoA | cytosol | 1.1.1.35 | NP_416843.1 or NP_418288.1 | -
Acetyl-CoA:acetyl-CoA C-acetyltransferase | 2 Acetyl-CoA ⇌ CoA + Acetoacetyl-CoA | cytosol | 2.3.1.16, 2.3.1.9 | NP_415915.1 or NP_416728.1 or NP_416844.1 or NP_417321.2 or YP_026272.1 | -
indole-3-ethanol:NADP+ oxidoreductase | NADP + Tryptophol ⇌ H+ + NADPH + Indoleacetaldehyde | cytosol | 1.1.1.2 | NP_414859.1 | -
(S)-3-Hydroxybutanoyl-CoA hydro-lyase | (S)-3-Hydroxybutyryl-CoA ⇌ H2O + Crotonyl-CoA | cytosol | 4.2.1.55 | - | -
(3R)-3-Hydroxybutanoyl-CoA hydro-lyase | (R)-3-Hydroxybutanoyl-CoA ⇌ H2O + Crotonyl-CoA | cytosol | 4.2.1.55 | - | -
rxn03874 | H2O + H+ + Crotonyl-CoA ⇌ 3-Hydroxybutanoyl-CoA | cytosol | 4.2.1.55 | - | -
(S)-3-Hydroxyhexadecanoyl-CoA:NAD+ oxidoreductase | NAD + (S)-3-Hydroxyhexadecanoyl-CoA ⇌ H+ + NADH + 3-Oxopalmitoyl-CoA | cytosol | 1.1.1.35 | NP_416843.1 or NP_418288.1 | -
(S)-3-Hydroxydodecanoyl-CoA:NAD+ oxidoreductase | NAD + (S)-3-Hydroxydodecanoyl-CoA ⇌ H+ + NADH + 3-Oxododecanoyl-CoA | cytosol | 1.1.1.35 | NP_416843.1 or NP_418288.1 | -
(S)-Hydroxydecanoyl-CoA:NAD+ oxidoreductase | NAD + (S)-Hydroxydecanoyl-CoA ⇌ H+ + NADH + 3-Oxodecanoyl-CoA | cytosol | 1.1.1.35 | NP_416843.1 or NP_418288.1 | -
(S)-Hydroxyoctanoyl-CoA:NAD+ oxidoreductase | NAD + (S)-Hydroxyoctanoyl-CoA ⇌ H+ + NADH + 3-Oxooctanoyl-CoA | cytosol | 1.1.1.35 | NP_416843.1 or NP_418288.1 | -
3alpha,7alpha,24-trihydroxy-5beta-cholestanoyl-CoA:NAD+ oxidoreductase | NAD + 3alpha,7alpha,24-Trihydroxy-5beta-cholestanoyl-CoA ⇌ H+ + NADH + 3alpha,7alpha-Dihydroxy-5beta-24-oxocholestanoyl-CoA | cytosol | 1.1.1.35 | NP_416843.1 or NP_418288.1 | -
3alpha,7alpha,12alpha,24-tetrahydroxy-5beta-cholestanoyl-CoA:NAD+ oxidoreductase | NAD + 3alpha,7alpha,12alpha,24-Tetrahydroxy-5beta-cholestanoyl-CoA ⇌ H+ + NADH + 3alpha,7alpha,12alpha-Trihydroxy-5beta-24-oxocholestanoyl-CoA | cytosol | 1.1.1.35 | NP_416843.1 or NP_418288.1 | -
3alpha,7alpha,12alpha,24-tetrahydroxy-5beta-cholestanoyl-CoA:NAD+ oxidoreductase | NAD + (24R,25R)-3alpha,7alpha,12alpha,24-Tetrahydroxy-5beta-cholestan-26- oyl-CoA ⇌ H+ + NADH + 3alpha,7alpha,12alpha-Trihydroxy-5beta-24-oxocholestanoyl-CoA | cytosol | 1.1.1.35 | NP_416843.1 or NP_418288.1 | -
6-Hydroxyhexanoate:NADP+ oxidoreductase | NADP + 6-Hydroxyhexanoate ⇌ H+ + NADPH + 6-Oxohexanoate | cytosol | 1.1.1.2 | NP_414859.1 | -
(3S)-3-Hydroxyacyl-CoA:NAD+ oxidoreductase | NAD + (Hydroxymethylphenyl)succinyl-CoA ⇌ H+ + NADH + Benzoylsuccinyl-CoA | cytosol | 1.1.1.35 | NP_416843.1 or NP_418288.1 | -
(S)-3-hydroxyacyl-CoA:NAD+ oxidoreductase | H+ + NADH + 3-Oxoadipyl-CoA → NAD + (3S)-3-Hydroxyadipyl-CoA | cytosol | 1.1.1.35 | NP_416843.1 or NP_418288.1 | -
(3S)-3-Hydroxyacyl-CoA:NAD+ oxidoreductase | NAD + (S)-3-Hydroxyacyl-CoA ⇌ H+ + NADH + 3-Oxoacyl-CoA | cytosol | 1.1.1.35 | NP_416843.1 or NP_418288.1 | -
(S)-3-Hydroxytetradecanoyl-CoA:NAD+ oxidoreductase | H+ + NADH + 3-Oxotetradecanoyl-CoA → NAD + (S)-3-Hydroxytetradecanoyl-CoA | cytosol | 1.1.1.35 | NP_416843.1 or NP_418288.1 | -
rxn07680 | NAD + 3-Hydroxy-OPC8-CoA ⇌ H+ + NADH + 3-Oxo-OPC8-CoA | cytosol | 1.1.1.35 | NP_416843.1 or NP_418288.1 | -
rxn07684 | NAD + 3-Hydroxy-OPC6-CoA ⇌ H+ + NADH + 3-Oxo-OPC6-CoA | cytosol | 1.1.1.35 | NP_416843.1 or NP_418288.1 | -
rxn07688 | NAD + 3-Hydroxy-OPC4-CoA ⇌ H+ + NADH + 3-Oxo-OPC4-CoA | cytosol | 1.1.1.35 | NP_416843.1 or NP_418288.1 | -
3-hydroxy-5-methylhex-4-enoyl-CoA:NAD+ oxidoreductase | NAD + 3-Hydroxy-5-methylhex-4-enoyl-CoA ⇌ H+ + NADH + 5-Methyl-3-oxo-4-hexenoyl-CoA | cytosol | 1.1.1.35 | NP_416843.1 or NP_418288.1 | -
3-hydroxyacyl-CoA dehydrogenase (3-oxooctadecanoyl-CoA) | NAD + (S)-3-Hydroxyoctadecanoyl-CoA → H+ + NADH + 3-Oxostearoyl-CoA | cytosol | 1.1.1.35 | NP_416843.1 or NP_418288.1 | -
3-Hydroxy-2-methylpropanoate:NAD+ oxidoreductase | NAD + (2R)-3-hydroxy-2-methylpropanoate ⇌ H+ + NADH + (2S)-2-methyl-3-oxopropanoate | cytosol | 1.1.1.35 | NP_416843.1 or NP_418288.1 | -
pyruvate ferredoxin oxidoreductase | H+ + CO2 + Acetyl-CoA + 2 Reducedferredoxin ⇌ Pyruvate + CoA + 2 Oxidizedferredoxin | cytosol | 1.2.7.1 | - | -
PDH2 | 2 H+ + Pyruvate + CoA + FMN → CO2 + Acetyl-CoA + FMNH2 | cytosol | 1.2.7.1, 1.2.7.2 | - | -
2-oxobutanoate:ferredoxin 2-oxidoreductase (CoA-propionylating) | CoA + 2-Oxobutyrate + 2 Oxidizedferredoxin → H+ + CO2 + Propionyl-CoA + 2 Reducedferredoxin | cytosol | 1.2.7.1, 1.2.7.2 | - | -

Subsystem: pyruvate fermentation to butanol I